Exchange and demand reactions in an organism or community that the file does not name
Subsystem of Core_model_1_0_0_alpha (Subasree514/Flux_Simulations), a genome-scale metabolic model of an organism or community that the file does not name. It holds 31 reactions.

Boundary reactions, extracellular, both ways: CARBON-DIOXIDE; CAII; H2O; KI; MGII; Nitrate; OXYGEN-MOLECULE; Pi; Sulfate.
Boundary reactions, extracellular, leaves the system: beta-D-Glucose; H+; NH3; Sucrose.
Boundary reactions, extracellular, enters the system: Photon.
Boundary reactions, cytoplasm, enters the system: H+.
Boundary reactions, cell, leaves the system: Nitric oxide; Hydrogen Sulfide; Super oxide anion; Carbonate anion radical; Hydrosulfide ion; Peroxynitrite; Sulfite; Hydroxyl radical; Hydrogen peroxide; Nitrogen Dioxide Radical; Peroxide radical; Peroxide; L DEHYDRO ASCORBATE; ASCORBATE; GLUTATHIONE; OXIDIZED_GLUTATHIONE.